Model_iCZ946 (Fabian11lrg/CobraPy-Model-Photosynthesis): Valine, leucine and isoleucine degradation;Valine, leucine and isoleucine biosynthesis
Organism: an organism or community that the file does not name
6 reactions and 1 gene.

1. branched-chain-amino-acid transaminase (BCTA), EC 2.6.1.42
   (S)-3-Methyl-2-oxopentanoate + L-Glutamate <-> 2-Oxoglutarate + L-Isoleucine  (cytoplasm)
   Genes: maker_Scaffold_1306-snap-gene-0.47

2. branched-chain-amino-acid transaminase, glutamate forming (BCTA(glu)), EC 2.6.1.42
   2-Oxoglutarate + L-Leucine <-> 4-Methyl-2-oxopentanoate + L-Glutamate  (cytoplasm)
   Genes: maker_Scaffold_1306-snap-gene-0.47

3. branched-chain-amino-acid transaminase, valine forming (BCTA(val)), EC 2.6.1.42
   2-Oxoglutarate + L-Valine -> 3-Methyl-2-oxobutanoate + L-Glutamate  (cytoplasm)
   Genes: maker_Scaffold_1306-snap-gene-0.47

4. branched-chain-amino-acid transaminase, glutamate forming, chloroplast (BCTA(glu)h), EC 2.6.1.42
   2-Oxoglutarate + L-Leucine <-> 4-Methyl-2-oxopentanoate + L-Glutamate  (chloroplast)
   Genes: maker_Scaffold_1306-snap-gene-0.47

5. branched-chain-amino-acid transaminase, chloroplast (BCTAh), EC 2.6.1.42
   (S)-3-Methyl-2-oxopentanoate + L-Glutamate <-> 2-Oxoglutarate + L-Isoleucine  (chloroplast)
   Genes: maker_Scaffold_1306-snap-gene-0.47

6. branched-chain-amino-acid transaminase, valine forming, chloroplast (BCTA(val)h), EC 2.6.1.42
   2-Oxoglutarate + L-Valine -> 3-Methyl-2-oxobutanoate + L-Glutamate  (chloroplast)
   Genes: maker_Scaffold_1306-snap-gene-0.47